. (ModelSEED/MicrobiomeNotebooks): Galactose metabolism
Organism: Alistipes finegoldii DSM 17242
18 reactions and 17 genes.
The model file names no subsystems; reactions are grouped by the subsystem or pathway that their identifiers have in BiGG, VMH, KEGG or MetaCyc, so a group may be only a fragment of its pathway.

1. UTP:D-Tagatose 6-phosphate 1-phosphotransferase (rxn02316_c0), EC 2.7.1.11
   UTP + D-Tagatose 6-phosphate -> UDP + H+ + D-Tagatose 1,6-biphosphate  (cytosol)
   Genes: LHJMMB_11065 or LHJMMB_14515

2. ATP:D-tagatose-6-phosphate 1-phosphotransferase (rxn02314_c0), EC 2.7.1.11, 2.7.1.144, 2.7.1.56
   ATP + D-Tagatose 6-phosphate <-> ADP + H+ + D-Tagatose 1,6-biphosphate  (cytosol)
   Genes: LHJMMB_11065 or LHJMMB_14515

3. ITP:D-Tagatose 6-phosphate 1-phosphotransferase (rxn02317_c0), EC 2.7.1.11
   ITP + D-Tagatose 6-phosphate <-> H+ + IDP + D-Tagatose 1,6-biphosphate  (cytosol)
   Genes: LHJMMB_11065 or LHJMMB_14515

4. 3-O-alpha-D-Galactosyl-1D-myo-inositol galactohydrolase (rxn00890_c0), EC 3.2.1.22
   H2O + Galactinol <-> Galactose + L-Inositol  (cytosol)
   Genes: LHJMMB_07580

5. Epimelibiose galactohydrolase (rxn00977_c0), EC 3.2.1.22
   H2O + Epimelibiose <-> Galactose + D-Mannose  (cytosol)
   Genes: LHJMMB_07580

6. melibiose galactohydrolase (rxn00817_c0), EC 3.2.1.22
   H2O + Melibiose <-> D-Glucose + Galactose  (cytosol)
   Genes: LHJMMB_07580

7. Galactosylglycerol galactohydrolase (rxn00819_c0), EC 3.2.1.22
   H2O + Galactosylglycerol <-> Glycerol + Galactose  (cytosol)
   Genes: LHJMMB_07580

8. ATP:D-galactose 1-phosphotransferase (rxn00808_c0), EC 2.7.1.6
   ATP + Galactose -> ADP + H+ + D-Galactose 1-phosphate  (cytosol)
   Genes: LHJMMB_12695

9. ATP:D-galactose 1-phosphotransferase (rxn15121_c0), EC 2.7.1.6
   ATP + alpha-D-Galactose <-> ADP + H+ + D-Galactose 1-phosphate  (cytosol)
   Genes: LHJMMB_12695

10. UDPglucose:alpha-D-galactose-1-phosphate uridylyltransferase (rxn00701_c0), EC 2.7.7.12
   UDP-glucose + D-Galactose 1-phosphate -> UDP-galactose + Glucose-1-phosphate  (cytosol)

11. UDPglucose 4-epimerase (rxn00214_c0), EC 5.1.3.2
   UDP-glucose <-> UDP-galactose  (cytosol)
   Genes: LHJMMB_05830 or LHJMMB_07250

12. Melibiitol galactohydrolase (rxn02093_c0), EC 3.2.1.22
   H2O + Melibiitol <-> Galactose + Sorbitol  (cytosol)
   Genes: LHJMMB_07580

13. D-galactose 1-epimerase (rxn40368_c0)
   Galactose <-> alpha-D-Galactose  (cytosol)
   Genes: LHJMMB_13210 or LHJMMB_15675

14. Lactose galactohydrolase (rxn15230_c0), EC 3.2.1.108, 3.2.1.23
   H2O + LACT <-> Galactose + ALPHA-D-GLUCOSE  (cytosol)
   Genes: LHJMMB_01735 or LHJMMB_01840 or LHJMMB_06230 or LHJMMB_06925 or LHJMMB_09190 or LHJMMB_09210 or LHJMMB_09215 or LHJMMB_11650 or LHJMMB_13070

15. CTP:D-Tagatose 6-phosphate 1-phosphotransferase (rxn02315_c0), EC 2.7.1.11
   CTP + D-Tagatose 6-phosphate -> H+ + CDP + D-Tagatose 1,6-biphosphate  (cytosol)
   Genes: LHJMMB_11065 or LHJMMB_14515

16. a-galactosidase (stachyose) (rxn02596_c0), EC 3.2.1.22
   H2O + Stachyose -> Galactose + Melitose  (cytosol)
   Genes: LHJMMB_07580

17. Raffinose galactohydrolase (rxn00818_c0), EC 3.2.1.22
   H2O + Melitose -> Sucrose + Galactose  (cytosol)
   Genes: LHJMMB_07580

18. rxn03838 (rxn03838_c0), EC 3.2.1.22
   H2O + Manninotriose -> Galactose + Melibiose  (cytosol)
   Genes: LHJMMB_07580